Pathway: Metabolic pathways - Phaeoacremonium minimum (part 9 of 9)
KEGG pathway tmn01100
Organism: Phaeoacremonium minimum (Eukaryotes > Fungi > Ascomycetes > Sordariomycetes)
Projected from a reference pathway through KEGG orthologs, so not all of it need apply to this organism.

[Further reactions]
* 5-Hydroxyindoleacetaldehyde <=> Serotonin. Serotonin + H2O + Oxygen <=> 5-Hydroxyindoleacetaldehyde + Ammonia + Hydrogen peroxide (R02908, EC 1.4.3.4). Catalysed by monoamine oxidase: UCRPA7_3533, UCRPA7_7155.
* Pantetheine <=> Pantetheine 4'-phosphate. ATP + Pantetheine <=> ADP + Pantetheine 4'-phosphate (R02971, EC 2.7.1.33). Catalysed by type II pantothenate kinase: UCRPA7_2814.
* Leukotriene B4 <=> Leukotriene A4. Leukotriene A4 + H2O <=> Leukotriene B4 (R03057, EC 3.3.2.6). Catalysed by leukotriene-A4 hydrolase: UCRPA7_8921.
* O-Acetyl-L-homoserine <=> L-Cystathionine. O-Acetyl-L-homoserine + L-Cysteine <=> L-Cystathionine + Acetate (R03217, EC 2.5.1.48). Catalysed by cystathionine gamma-synthase: UCRPA7_1229, UCRPA7_1958.
* 4-Trimethylammoniobutanal <=> 4-Trimethylammoniobutanoate. 4-Trimethylammoniobutanal + NAD+ + H2O <=> 4-Trimethylammoniobutanoate + NADH + H+ (R03283, EC 1.2.1.3). Catalysed by aldehyde dehydrogenase (NAD+): UCRPA7_3121, UCRPA7_3838, UCRPA7_3851, UCRPA7_4257, UCRPA7_8036, UCRPA7_861, UCRPA7_8857.
* N6,N6,N6-Trimethyl-L-lysine <=> (3S)-3-Hydroxy-N6,N6,N6-trimethyl-L-lysine. N6,N6,N6-Trimethyl-L-lysine + 2-Oxoglutarate + Oxygen <=> (3S)-3-Hydroxy-N6,N6,N6-trimethyl-L-lysine + Succinate + CO2 (R03451, EC 1.14.11.8). Catalysed by trimethyllysine dioxygenase: UCRPA7_3046.
* 2-Carboxy-2,5-dihydro-5-oxofuran-2-acetate <=> 2-Oxo-2,3-dihydrofuran-5-acetate. 2-Carboxy-2,5-dihydro-5-oxofuran-2-acetate <=> 2-Oxo-2,3-dihydrofuran-5-acetate + CO2 (R03470, EC 4.1.1.44). Catalysed by 4-carboxymuconolactone decarboxylase: UCRPA7_3998.
* 2-Hydroxyglutarate <=> 2-Oxoglutarate. 2-Hydroxyglutarate + FAD <=> 2-Oxoglutarate + FADH2 (R03534, EC 1.1.99.2). Catalysed by 2-hydroxyglutarate dehydrogenase: UCRPA7_6836.
* 3'-AMP <=> Adenosine. 3'-AMP + H2O <=> Adenosine + Orthophosphate (R01562, EC 3.1.3.6). Catalysed by 5'/3'-nucleotidase: UCRPA7_3370.
* 3'-UMP <=> Uridine. 3'-UMP + H2O <=> Uridine + Orthophosphate (R01877, EC 3.1.3.6). Catalysed by 5'/3'-nucleotidase: UCRPA7_3370.
* Cyanate <=> Carbamate. Cyanate + H+ + HCO3- <=> CO2 + Carbamate (R03546, EC 4.2.1.104). Catalysed by cyanate lyase: UCRPA7_5792.
* Carbamate <=> Carbamoyl phosphate. ATP + Carbamate <=> ADP + Carbamoyl phosphate (R01395, EC 6.3.5.5). Catalysed by carbamoyl-phosphate synthase large subunit: UCRPA7_2447; carbamoyl-phosphate synthase small subunit: UCRPA7_2995; carbamoyl-phosphate synthase / aspartate carbamoyltransferase: UCRPA7_7878.
* D-Allose 6-phosphate <=> D-Allulose 6-phosphate (R09030, EC 5.3.1.6). Catalysed by ribose 5-phosphate isomerase B: UCRPA7_7090.
* Linoleate <=> Phosphatidylcholine. Phosphatidylcholine + H2O <=> 1-Acyl-sn-glycero-3-phosphocholine + Linoleate (R07064, EC 3.1.1.4). Catalysed by TAG lipase / steryl ester hydrolase / phospholipase A2 / LPA acyltransferase: UCRPA7_2155; cytosolic phospholipase A2: UCRPA7_462.
* Glutaminyl-tRNA <=> L-Glutamine. ATP + L-Glutamine + tRNA(Gln) <=> AMP + Diphosphate + Glutaminyl-tRNA (R03652, EC 6.1.1.18). Catalysed by glutaminyl-tRNA synthetase: UCRPA7_666.
* 5,6-Dihydroxyindole <=> Indole-5,6-quinone. 2 5,6-Dihydroxyindole + Oxygen <=> 2 Indole-5,6-quinone + 2 H2O (R04884, EC 1.14.18.1). Catalysed by tyrosinase: UCRPA7_237, UCRPA7_2909, UCRPA7_3211, UCRPA7_3344, UCRPA7_371, UCRPA7_4229, UCRPA7_5596, UCRPA7_6194, UCRPA7_7423.
* Aminoacetone <=> Methylglyoxal. Aminoacetone + H2O + Oxygen <=> Methylglyoxal + Ammonia + Hydrogen peroxide (R02529, EC 1.4.3.21, 1.4.3.4). Catalysed by monoamine oxidase: UCRPA7_3533, UCRPA7_7155; primary-amine oxidase: UCRPA7_1072, UCRPA7_1165, UCRPA7_2182, UCRPA7_283, UCRPA7_5960.
* Phylloquinone <=> Phylloquinol. Phylloquinone + NADH + H+ <=> Phylloquinol + NAD+ (R03816, EC 1.6.5.2). Catalysed by NAD(P)H dehydrogenase (quinone): UCRPA7_5680.
* Tryparedoxin <=> Tryparedoxin disulfide. 2'-Deoxyribonucleoside diphosphate + Tryparedoxin disulfide + H2O <=> Ribonucleoside diphosphate + Tryparedoxin (R08363, EC 1.17.4.1). Catalysed by ribonucleoside-diphosphate reductase subunit M1: UCRPA7_8211; ribonucleoside-diphosphate reductase subunit M2: UCRPA7_77.
* Protein lysine <=> Protein N6-methyl-L-lysine. Protein lysine + S-Adenosyl-L-methionine <=> Protein N6-methyl-L-lysine + S-Adenosyl-L-homocysteine (R03875, EC 2.1.1.354, 2.1.1.359, 2.1.1.360). Catalysed by [histone H3]-lysine4 N-trimethyltransferase ASH1L: UCRPA7_7438; [histone H3]-lysine4 N-trimethyltransferase SETD1: UCRPA7_4938; [histone H3]-lysine79 N-trimethyltransferase: UCRPA7_5322; [histone H3]-lysine36 N-trimethyltransferase: UCRPA7_6330.
* Protein N6-methyl-L-lysine <=> Protein N6,N6-dimethyl-L-lysine. S-Adenosyl-L-methionine + Protein N6-methyl-L-lysine <=> S-Adenosyl-L-homocysteine + Protein N6,N6-dimethyl-L-lysine (R04866, EC 2.1.1.354, 2.1.1.359, 2.1.1.360, 2.1.1.362). Catalysed by [histone H3]-lysine4 N-trimethyltransferase ASH1L: UCRPA7_7438; [histone H3]-lysine4 N-trimethyltransferase SETD1: UCRPA7_4938; [histone H3]-lysine79 N-trimethyltransferase: UCRPA7_5322; [histone H4]-N-methyl-L-lysine20 N-methyltransferase: UCRPA7_4749; [histone H3]-lysine36 N-trimethyltransferase: UCRPA7_6330.
* Protein N6,N6-dimethyl-L-lysine <=> Protein N6,N6,N6-trimethyl-L-lysine. S-Adenosyl-L-methionine + Protein N6,N6-dimethyl-L-lysine <=> S-Adenosyl-L-homocysteine + Protein N6,N6,N6-trimethyl-L-lysine (R04867, EC 2.1.1.354, 2.1.1.359, 2.1.1.360). Catalysed by [histone H3]-lysine4 N-trimethyltransferase ASH1L: UCRPA7_7438; [histone H3]-lysine4 N-trimethyltransferase SETD1: UCRPA7_4938; [histone H3]-lysine79 N-trimethyltransferase: UCRPA7_5322; [histone H3]-lysine36 N-trimethyltransferase: UCRPA7_6330.
* Glutaminyl-tRNA <=> L-Glutamyl-tRNA(Gln). Glutaminyl-tRNA + L-Glutamate + Orthophosphate + ADP <=> L-Glutamyl-tRNA(Gln) + L-Glutamine + ATP + H2O (R03905, EC 6.3.5.7). Catalysed by aspartyl-tRNA(Asn)/glutamyl-tRNA(Gln) amidotransferase subunit A: UCRPA7_4875; aspartyl-tRNA(Asn)/glutamyl-tRNA(Gln) amidotransferase subunit B: UCRPA7_8031.
* 3'-CMP <=> Cytidine. 3'-CMP + H2O <=> Cytidine + Orthophosphate (R02370, EC 3.1.3.6). Catalysed by 5'/3'-nucleotidase: UCRPA7_3370.
* 3-Hydroxyisovaleryl-CoA <=> 3-Methylcrotonyl-CoA. 3-Hydroxyisovaleryl-CoA <=> 3-Methylcrotonyl-CoA + H2O (R04137, EC 4.2.1.17). Catalysed by enoyl-CoA hydratase: UCRPA7_2237.
* Globoside <=> alpha-D-Galactosyl-(1->4)-beta-D-galactosyl-(1->4)-beta-D-glucosyl-(1<->1)-ceramide. alpha-D-Galactosyl-(1->4)-beta-D-galactosyl-(1->4)-beta-D-glucosyl-(1<->1)-ceramide + N-Acetyl-D-galactosamine <=> Globoside + H2O (R04184, EC 3.2.1.52). Catalysed by hexosaminidase: UCRPA7_6515, UCRPA7_6770.
* (2S,3S)-3-Hydroxy-2-methylbutanoyl-CoA <=> 2-Methylbut-2-enoyl-CoA. (2S,3S)-3-Hydroxy-2-methylbutanoyl-CoA <=> 2-Methylbut-2-enoyl-CoA + H2O (R04204, EC 4.2.1.17). Catalysed by enoyl-CoA hydratase: UCRPA7_2237.
* 2-Methylbut-2-enoyl-CoA <=> (S)-2-Methylbutanoyl-CoA. (S)-2-Methylbutanoyl-CoA + Acceptor <=> 2-Methylbut-2-enoyl-CoA + Reduced acceptor (R03172, EC 1.3.8.5, 1.3.8.7). Catalysed by acyl-CoA dehydrogenase: UCRPA7_3836, UCRPA7_5802, UCRPA7_8022; short-chain 2-methylacyl-CoA dehydrogenase: UCRPA7_8128.
* 2-Aminoethylphosphonate <=> CMP-2-aminoethylphosphonate. CTP + 2-Aminoethylphosphonate <=> Diphosphate + CMP-2-aminoethylphosphonate (R04247, EC 2.7.7.14). Catalysed by ethanolamine-phosphate cytidylyltransferase: UCRPA7_1040.
* CMP-2-aminoethylphosphonate <=> Diacylglyceryl-2-aminoethylphosphonate. CMP-2-aminoethylphosphonate + 1,2-Diacyl-sn-glycerol <=> CMP + Diacylglyceryl-2-aminoethylphosphonate (R04920, EC 2.7.8.1). Catalysed by ethanolaminephosphotransferase: UCRPA7_3670, UCRPA7_5500.
* O-1-Alk-1-enyl-2-acyl-sn-glycero-3-phosphoethanolamine <=> 1-Alkenyl-2-acylglycerol. O-1-Alk-1-enyl-2-acyl-sn-glycero-3-phosphoethanolamine + H2O <=> 1-Alkenyl-2-acylglycerol + Ethanolamine phosphate (R07381, EC 3.1.4.3). Catalysed by phospholipase C: UCRPA7_5181, UCRPA7_7833.
* O-1-Alk-1-enyl-2-acyl-sn-glycero-3-phosphoethanolamine <=> 1-Alkenyl-2-acylglycerol. O-1-Alk-1-enyl-2-acyl-sn-glycero-3-phosphoethanolamine + CMP <=> 1-Alkenyl-2-acylglycerol + CDP-ethanolamine (R07384, EC 2.7.8.1). Catalysed by ethanolaminephosphotransferase: UCRPA7_3670, UCRPA7_5500.
* O-1-Alk-1-enyl-2-acyl-sn-glycero-3-phosphoethanolamine <=> 2-Acyl-1-(1-alkenyl)-sn-glycero-3-phosphate. O-1-Alk-1-enyl-2-acyl-sn-glycero-3-phosphoethanolamine + H2O <=> 2-Acyl-1-(1-alkenyl)-sn-glycero-3-phosphate + Ethanolamine (R07385, EC 3.1.4.4). Catalysed by phospholipase D1/2: UCRPA7_1019, UCRPA7_7050, UCRPA7_8087.
* N-Acetyl-D-galactosaminyl-(N-acetylneuraminyl)-D-galactosyl-D-glucosylceramide <=> GM3. N-Acetyl-D-galactosaminyl-(N-acetylneuraminyl)-D-galactosyl-D-glucosylceramide + H2O <=> GM3 + N-Acetyl-D-galactosamine (R04586, EC 3.2.1.52). Catalysed by hexosaminidase: UCRPA7_6515, UCRPA7_6770.
* 5-Hydroxyindoleacetaldehyde <=> 5-Hydroxyindoleacetate. 5-Hydroxyindoleacetaldehyde + NAD+ + H2O <=> 5-Hydroxyindoleacetate + H+ + NADH (R04903, EC 1.2.1.3). Catalysed by aldehyde dehydrogenase (NAD+): UCRPA7_3121, UCRPA7_3838, UCRPA7_3851, UCRPA7_4257, UCRPA7_8036, UCRPA7_861, UCRPA7_8857.
* 5-Hydroxykynurenamine <=> 4,6-Dihydroxyquinoline. 5-Hydroxykynurenamine + H2O + Oxygen <=> 4,6-Dihydroxyquinoline + Ammonia + Hydrogen peroxide + H2O (R04908, EC 1.4.3.4). Catalysed by monoamine oxidase: UCRPA7_3533, UCRPA7_7155.
* 5-Hydroxykynurenamine <=> 5-Hydroxykynurenine. 5-Hydroxykynurenamine + CO2 <=> 5-Hydroxykynurenine (R04909, EC 4.1.1.28). Catalysed by aromatic-L-amino-acid/L-tryptophan decarboxylase: UCRPA7_7909.
* Se-Methyl-L-selenocysteine <=> Methaneselenol. Se-Methyl-L-selenocysteine + H2O <=> Pyruvate + Ammonia + Methaneselenol (R09366, EC 4.4.1.1). Catalysed by cystathionine gamma-lyase: UCRPA7_1083.
* L-Selenocysteine <=> L-Selenocystathionine. O-Phosphorylhomoserine + L-Selenocysteine <=> L-Selenocystathionine + Orthophosphate (R04944, EC 2.5.1.48). Catalysed by cystathionine gamma-synthase: UCRPA7_1229, UCRPA7_1958.
* L-Selenocystathionine <=> Selenohomocysteine. L-Selenocystathionine + H2O <=> Selenohomocysteine + Ammonia + Pyruvate (R04941, EC 4.4.1.13). Catalysed by cysteine-S-conjugate beta-lyase: UCRPA7_2971.
* Selenohomocysteine <=> L-Selenomethionine. Selenohomocysteine + 5-Methyltetrahydropteroyltri-L-glutamate <=> L-Selenomethionine + Tetrahydropteroyltri-L-glutamate (R09365, EC 2.1.1.14). Catalysed by 5-methyltetrahydropteroyltriglutamate--homocysteine methyltransferase: UCRPA7_5152.
* L-Selenomethionine <=> Methaneselenol. L-Selenomethionine + H2O <=> Methaneselenol + Ammonia + 2-Oxobutanoate (R04770, EC 4.4.1.1). Catalysed by cystathionine gamma-lyase: UCRPA7_1083.
* L-Selenomethionine <=> Selenomethionyl-tRNA(Met). ATP + L-Selenomethionine + tRNA(Met) <=> AMP + Diphosphate + Selenomethionyl-tRNA(Met) (R04773, EC 6.1.1.10). Catalysed by methionyl-tRNA synthetase: UCRPA7_3084, UCRPA7_6954.
* L-Selenocysteine <=> L-Selenocystathionine. O-Succinyl-L-homoserine + L-Selenocysteine <=> L-Selenocystathionine + Succinate (R04946, EC 2.5.1.48). Catalysed by cystathionine gamma-synthase: UCRPA7_1229, UCRPA7_1958.
* GA2 <=> Lactosylceramide. GA2 + H2O <=> Lactosylceramide + N-Acetyl-D-galactosamine (R03492, EC 3.2.1.52). Catalysed by hexosaminidase: UCRPA7_6515, UCRPA7_6770.
* Guanosine 3'-phosphate <=> Guanosine. Guanosine 3'-phosphate + H2O <=> Guanosine + Orthophosphate (R02148, EC 3.1.3.6). Catalysed by 5'/3'-nucleotidase: UCRPA7_3370.
* trans-3-Chloroacrylic acid <=> trans-3-Chloroallyl aldehyde. trans-3-Chloroallyl aldehyde + H2O <=> trans-3-Chloroacrylic acid + 2 H+ (R05237, EC 1.2.1.3). Catalysed by aldehyde dehydrogenase (NAD+): UCRPA7_3121, UCRPA7_3838, UCRPA7_3851, UCRPA7_4257, UCRPA7_8036, UCRPA7_861, UCRPA7_8857.
* trans-3-Chloroallyl aldehyde <=> trans-3-Chloro-2-propene-1-ol. trans-3-Chloro-2-propene-1-ol + NAD+ <=> trans-3-Chloroallyl aldehyde + NADH + H+ (R05233, EC 1.1.1.1). Catalysed by S-(hydroxymethyl)glutathione dehydrogenase / alcohol dehydrogenase: UCRPA7_7473; alcohol dehydrogenase, propanol-preferring: UCRPA7_249, UCRPA7_837.
* cis-3-Chloroacrylic acid <=> cis-3-Chloroallyl aldehyde. cis-3-Chloroallyl aldehyde + H2O <=> cis-3-Chloroacrylic acid + 2 H+ (R05238, EC 1.2.1.3). Catalysed by aldehyde dehydrogenase (NAD+): UCRPA7_3121, UCRPA7_3838, UCRPA7_3851, UCRPA7_4257, UCRPA7_8036, UCRPA7_861, UCRPA7_8857.
* cis-3-Chloroallyl aldehyde <=> cis-3-Chloro-2-propene-1-ol. cis-3-Chloro-2-propene-1-ol + NAD+ <=> cis-3-Chloroallyl aldehyde + NADH + H+ (R05234, EC 1.1.1.1). Catalysed by S-(hydroxymethyl)glutathione dehydrogenase / alcohol dehydrogenase: UCRPA7_7473; alcohol dehydrogenase, propanol-preferring: UCRPA7_249, UCRPA7_837.
* Chloroacetic acid <=> Chloroacetaldehyde. Chloroacetaldehyde + NAD+ + H2O <=> Chloroacetic acid + NADH + H+ (R05286, EC 1.2.1.3). Catalysed by aldehyde dehydrogenase (NAD+): UCRPA7_3121, UCRPA7_3838, UCRPA7_3851, UCRPA7_4257, UCRPA7_8036, UCRPA7_861, UCRPA7_8857.
* 1-Phosphatidyl-1D-myo-inositol 3,5-bisphosphate <=> 1-Phosphatidyl-1D-myo-inositol 3-phosphate. ATP + 1-Phosphatidyl-1D-myo-inositol 3-phosphate <=> ADP + 1-Phosphatidyl-1D-myo-inositol 3,5-bisphosphate (R05802, EC 2.7.1.150). Catalysed by 1-phosphatidylinositol-3-phosphate 5-kinase: UCRPA7_6125.
* L-Allothreonine <=> Glycine. L-Allothreonine <=> Glycine + Acetaldehyde (R06171, EC 4.1.2.48). Catalysed by threonine aldolase: UCRPA7_2384.
* D-Arabitol <=> D-Xylulose. D-Arabitol + NADP+ <=> D-Xylulose + NADPH + H+ (R07143, EC 1.1.1.287). Catalysed by D-arabinitol dehydrogenase (NADP+): UCRPA7_4120.
* D-Arabitol <=> D-Ribulose. D-Arabitol + NADP+ <=> D-Ribulose + NADPH + H+ (R07144, EC 1.1.1.287). Catalysed by D-arabinitol dehydrogenase (NADP+): UCRPA7_4120.
* D-Sorbitol <=> L-Sorbose. D-Sorbitol + NADP+ <=> L-Sorbose + NADPH + H+ (R07346, EC 1.1.1.289). Catalysed by sorbose reductase: UCRPA7_7028.
* 1-(1-Alkenyl)-sn-glycero-3-phosphoethanolamine <=> O-1-Alk-1-enyl-2-acyl-sn-glycero-3-phosphoethanolamine. O-1-Alk-1-enyl-2-acyl-sn-glycero-3-phosphoethanolamine + H2O <=> 1-(1-Alkenyl)-sn-glycero-3-phosphoethanolamine + Carboxylate (R07379, EC 3.1.1.4). Catalysed by TAG lipase / steryl ester hydrolase / phospholipase A2 / LPA acyltransferase: UCRPA7_2155; cytosolic phospholipase A2: UCRPA7_462.
* (R)-Lipoate <=> Lipoyl-AMP. ATP + (R)-Lipoate <=> Diphosphate + Lipoyl-AMP (R07770, EC 6.3.1.20). Catalysed by lipoate---protein ligase: UCRPA7_8187.
* Phosphatidylinositol-3,4,5-trisphosphate <=> 1-Phosphatidyl-1D-myo-inositol 3,4-bisphosphate. Phosphatidylinositol-3,4,5-trisphosphate + H2O <=> 1-Phosphatidyl-1D-myo-inositol 3,4-bisphosphate + Orthophosphate (R09827, EC 3.1.3.36). Catalysed by inositol polyphosphate 5-phosphatase INPP5B/F: UCRPA7_3281.
* Linamarin <=> Acetone cyanohydrin. Linamarin + H2O <=> Acetone cyanohydrin + beta-D-Glucose (R10040, EC 3.2.1.21). Catalysed by beta-glucosidase: UCRPA7_6240; beta-glucosidase: UCRPA7_1291, UCRPA7_2282, UCRPA7_2554, UCRPA7_2913, UCRPA7_3188, UCRPA7_3215, UCRPA7_3236, UCRPA7_3331, UCRPA7_3697, UCRPA7_4649, UCRPA7_6480, UCRPA7_6963, UCRPA7_7757, UCRPA7_8409, UCRPA7_8915, UCRPA7_964, UCRPA7_97.
* Nitroalkane <=> Nitrite. Nitroalkane + H2O + Oxygen <=> Aldehyde + Nitrite + Hydrogen peroxide (R10388, EC 1.7.3.1). Catalysed by nitroalkane oxidase: UCRPA7_3412.
* Nitroalkane <=> Nitrite. Nitroalkane + H2O + Oxygen <=> Ketone + Nitrite + Hydrogen peroxide (R10389, EC 1.7.3.1). Catalysed by nitroalkane oxidase: UCRPA7_3412.
* Propan-2-ol <=> Acetone. Propan-2-ol + NAD+ <=> Acetone + NADH + H+ (R10703, EC 1.1.1.-). Catalysed by alcohol dehydrogenase: UCRPA7_4921.
* L-Rhamnose <=> L-Rhamnono-1,4-lactone. L-Rhamnose + NADP+ <=> L-Rhamnono-1,4-lactone + NADPH + H+ (R10788, EC 1.1.1.377, 1.1.1.378). Catalysed by L-rhamnose 1-dehydrogenase: UCRPA7_3732, UCRPA7_5029.
* Very-long-chain (3R)-3-hydroxyacyl-CoA <=> Very-long-chain 3-oxoacyl-CoA. Very-long-chain (3R)-3-hydroxyacyl-CoA + NADP+ <=> Very-long-chain 3-oxoacyl-CoA + NADPH + H+ (R10826, EC 1.1.1.330). Catalysed by 17beta-estradiol 17-dehydrogenase / very-long-chain 3-oxoacyl-CoA reductase: UCRPA7_1612, UCRPA7_52, UCRPA7_6615, UCRPA7_7788.
* Very-long-chain (3R)-3-hydroxyacyl-CoA <=> Very-long-chain trans-2,3-dehydroacyl-CoA. Very-long-chain (3R)-3-hydroxyacyl-CoA <=> Very-long-chain trans-2,3-dehydroacyl-CoA + H2O (R10827, EC 4.2.1.134). Catalysed by very-long-chain (3R)-3-hydroxyacyl-CoA dehydratase: UCRPA7_2257.
* L-Allothreonine <=> L-2-Amino-3-oxobutanoic acid. L-Allothreonine + NADP+ <=> L-2-Amino-3-oxobutanoic acid + NADPH + H+ (R10851, EC 1.1.1.381). Catalysed by 3-hydroxy acid dehydrogenase / malonic semialdehyde reductase: UCRPA7_1171, UCRPA7_542, UCRPA7_7974.
* 1-Phosphatidyl-1D-myo-inositol 3,5-bisphosphate <=> 1-Phosphatidyl-1D-myo-inositol 5-phosphate. 1-Phosphatidyl-1D-myo-inositol 3,5-bisphosphate + H2O <=> 1-Phosphatidyl-1D-myo-inositol 5-phosphate + Orthophosphate (R10928, EC 3.1.3.95). Catalysed by myotubularin-related protein 6/7/8: UCRPA7_6354.
* (S)-2-Aminobutanoate <=> 2-Oxobutanoate. (S)-2-Aminobutanoate + 2-Oxoglutarate <=> 2-Oxobutanoate + L-Glutamate (R10991, EC 2.6.1.42). Catalysed by branched-chain amino acid aminotransferase: UCRPA7_1711, UCRPA7_7359, UCRPA7_755, UCRPA7_8427.
* (S)-2-Aminobutanoate <=> gamma-L-Glutamyl-L-2-aminobutyrate. ATP + L-Glutamate + (S)-2-Aminobutanoate <=> ADP + Orthophosphate + gamma-L-Glutamyl-L-2-aminobutyrate (R10993, EC 6.3.2.2). Catalysed by glutamate---cysteine ligase catalytic subunit: UCRPA7_933; glutamate---cysteine ligase regulatory subunit: UCRPA7_1792.
* L-Rhamnose <=> L-Rhamnono-1,4-lactone. L-Rhamnose + NAD+ <=> L-Rhamnono-1,4-lactone + NADH + H+ (R10995, EC 1.1.1.378). Catalysed by L-rhamnose 1-dehydrogenase: UCRPA7_3732, UCRPA7_5029.
* (R)-Lipoate <=> Enzyme N6-(lipoyl)lysine. ATP + (R)-Lipoate + [Lipoyl-carrier protein]-L-lysine <=> Protein N6-(lipoyl)lysine + AMP + Diphosphate (R11143, EC 6.3.1.20). Catalysed by lipoate---protein ligase: UCRPA7_8187.
* Isomaltose <=> D-Glucose. Isomaltose + H2O <=> alpha-D-Glucose + D-Glucose (R01718, EC 3.2.1.10). Catalysed by oligo-1,6-glucosidase: UCRPA7_1677, UCRPA7_2626, UCRPA7_7139.
* 1-Phosphatidyl-1D-myo-inositol 3,5-bisphosphate <=> 1-Phosphatidyl-1D-myo-inositol 3-phosphate. 1-Phosphatidyl-1D-myo-inositol 3,5-bisphosphate + H2O <=> 1-Phosphatidyl-1D-myo-inositol 3-phosphate + Orthophosphate (R12124, EC 3.1.3.-). Catalysed by phosphatidylinositol 3,5-bisphosphate 5-phosphatase: UCRPA7_561.
* (R)-Lipoate <=> Lipoylprotein. ATP + (R)-Lipoate + Glycine cleavage system H <=> Lipoylprotein + AMP + Diphosphate (R12433, EC 6.3.1.20). Catalysed by lipoate---protein ligase: UCRPA7_8187.
* Dihydrolipoate <=> Dihydrolipoyl-AMP. ATP + Dihydrolipoate <=> Dihydrolipoyl-AMP + Diphosphate (R12434). Catalysed by lipoate---protein ligase: UCRPA7_8187.
* C22972 <=> C22966 + Hexadecanoic acid. C22972 + H2O <=> C22966 + Hexadecanoic acid (R12687, EC 3.-.-.-). Catalysed by GPI inositol-deacylase: UCRPA7_2968.
* C22966 <=> C22967. C22966 + H2O <=> C22967 + Unsaturated fatty acid (R13395, EC 3.1.1.-). Catalysed by post-GPI attachment to proteins factor 3: UCRPA7_2376.
* Daidzin <=> Daidzein. Daidzin + H2O <=> Daidzein + beta-D-Glucose (R13051, EC 3.2.1.21). Catalysed by beta-glucosidase: UCRPA7_1291, UCRPA7_2282, UCRPA7_2554, UCRPA7_2913, UCRPA7_3188, UCRPA7_3215, UCRPA7_3236, UCRPA7_3331, UCRPA7_3697, UCRPA7_4649, UCRPA7_6480, UCRPA7_6963, UCRPA7_7757, UCRPA7_8409, UCRPA7_8915, UCRPA7_964, UCRPA7_97.
* beta-D-Fructose 2,6-bisphosphate <=> D-Fructose 6-phosphate. ATP + D-Fructose 6-phosphate <=> ADP + beta-D-Fructose 2,6-bisphosphate (R13202, EC 2.7.1.105). Catalysed by 6-phosphofructo-2-kinase: UCRPA7_4467.
* (GlcN)1 (Man)4 (EtN)1 (P)1 (protein)1 (Cer)1 (Ino-P)1 <=> (GlcN)1 (Man)5 (EtN)1 (P)1 (protein)1 (Cer)1 (Ino-P)1. GDP-D-mannose + G13356 <=> GDP + G13357 (R13393, EC 2.4.1.-). Catalysed by alpha1,3-mannosyltransferase: UCRPA7_6687.

[Other genes on the map]
* UCRPA7_3404: putative cytochrome b-c1 complex subunit rieske protein [K00411; EC 7.1.1.8]
* UCRPA7_7660: putative cytochrome c1 protein [K00413]
* UCRPA7_8262: putative cytochrome b-c1 complex subunit 2 protein [K00415]
* UCRPA7_4664: putative ubiquionol cytochrome c reductase hinge protein [K00416]
* UCRPA7_2586: putative ubiquinol-cytochrome c reductase complex 14 kda protein [K00417]
* UCRPA7_7467: putative ubiquinol-cytochrome-c oxidoreductase complex iii subunit 11kd protein of the family protein [K00418]
* UCRPA7_4275: putative acyl- desaturase protein [K00507; EC 1.14.19.1]
* UCRPA7_7963: putative acyl- desaturase protein [K00507; EC 1.14.19.1]
* UCRPA7_4449: putative plasma membrane atpase protein [K01535; EC 7.1.2.1]
* UCRPA7_6451: putative plasma membrane h+-atpase pma1 protein [K01535; EC 7.1.2.1]
* UCRPA7_7191: putative mitochondrial f0 subunit e protein [K01549]
* UCRPA7_6729: putative atp synthase subunit 4 protein [K02127]
* UCRPA7_2477: putative atp synthase subunit 9 protein [K02128]
* UCRPA7_2739: putative atp synthase subunit alpha protein [K02132]
* UCRPA7_167: putative atp synthase subunit beta protein [K02133; EC 7.1.2.2]
* UCRPA7_65: putative atp synthase delta mitochondrial precursor protein [K02134]
* UCRPA7_8263: putative mitochondrial atp synthase epsilon chain domain-containing protein [K02135]
* UCRPA7_6527: putative atp synthase gamma chain protein [K02136]
* UCRPA7_199: putative atp synthase subunit 5 protein [K02137]
* UCRPA7_5402: putative atp synthase d mitochondrial protein [K02138]
* UCRPA7_585: putative mitochondrial f1f0 atp synthase subunit f protein [K02139]
* UCRPA7_5922: putative atp synthase subunit g protein [K02140]
* UCRPA7_7693: putative atp synthase h chain protein [K02141]
* UCRPA7_6707: putative vacuolar atp synthase subunit h protein [K02144]
* UCRPA7_4950: putative vacuolar atp synthase catalytic subunit a protein [K02145; EC 7.1.2.2]
* UCRPA7_1046: putative vacuolar atp synthase subunit d protein [K02146]
* UCRPA7_5133: putative vacuolar atp synthase subunit b protein [K02147]
* UCRPA7_7582: putative vacuolar atp synthase subunit c 1 protein [K02148]
* UCRPA7_5419: putative vacuolar atp synthase subunit e protein [K02150]
* UCRPA7_6870: putative vacuolar atp synthase subunit f protein [K02151]
* UCRPA7_5966: putative vacuolar atpase protein [K02152]
* UCRPA7_8242: putative vacuolar atp synthase 98 kda subunit protein [K02154]
* UCRPA7_1699: putative vacuolar atp synthase 16 kda proteolipid subunit protein [K02155]
* UCRPA7_3453: putative vacuolar atp synthase 16 kda proteolipid subunit protein [K02155]
* UCRPA7_4870: putative vacuolar atp synthase 16 kda proteolipid subunit 2 protein [K02155]
* UCRPA7_7487: hypothetical protein [K02258]
* UCRPA7_162: putative cytochrome c oxidase subunit v protein [K02263]
* UCRPA7_5834: putative cytochrome c oxidase polypeptide vi protein [K02264]
* UCRPA7_1610: putative cytochrome c oxidase polypeptide iv protein [K02265]
* UCRPA7_3159: putative cytochrome c oxidase subunit protein [K02266]
* UCRPA7_4117: putative cytochrome c oxidase polypeptide vib protein [K02267]
* UCRPA7_4655: putative glucosamine-6-phosphate isomerase protein [K02564; EC 3.5.99.6]
* UCRPA7_5380: putative acetyl-coenzyme a transporter 1 protein [K03372; EC 2.3.1.-]
* UCRPA7_3007: putative vacuolar atp synthase subunit c protein [K03661]
* UCRPA7_1716: putative external nadh-ubiquinone oxidoreductase mitochondrial precursor protein [K03885; EC 1.6.5.9]
* UCRPA7_590: putative mitochondrial nadh dehydrogenase protein [K03885; EC 1.6.5.9]
* UCRPA7_586: putative nadh-ubiquinone oxidoreductase 18 kda protein [K03937]
* UCRPA7_2805: putative nadh-ubiquinone oxidoreductase kda subunit protein [K03946]
* UCRPA7_7928: putative nadh-ubiquinone oxidoreductase kda subunit protein [K03949]
* UCRPA7_4842: putative nadh-ubiquinone oxidoreductase kda subunit protein [K03952]
* UCRPA7_1908: putative nadh-ubiquinone oxidoreductase 40 kda subunit protein [K03953]
* UCRPA7_1318: putative acyl carrier protein [K03955]
* UCRPA7_294: putative nadh-ubiquinone oxidoreductase b18 subunit protein [K03963]
* UCRPA7_2171: putative nadh:ubiquinone oxidoreductase subunit protein [K03964]
* UCRPA7_1964: putative lyr family protein [K03965]
* UCRPA7_1910: putative gpi transamidase component gaa1 protein [K05289]
* UCRPA7_3381: putative gpi-anchor transamidase precursor protein [K05290]
* UCRPA7_2148: putative phosphatidylinositol-glycan biosynthesis class s protein [K05291]
* UCRPA7_1131: putative gpi transamidase component gpi16 protein [K05292]
* UCRPA7_1239: putative gpi transamidase subunit pig-u protein [K05293]
* UCRPA7_2404: putative mannan polymerase complexes mnn9 subunit protein [K05529; EC 2.4.1.232]
* UCRPA7_2400: putative glycosyltransferase family 34 protein [K05531; EC 2.4.1.-]
* UCRPA7_893: putative glycosyltransferase family 34 protein [K05532; EC 2.4.1.-]
* UCRPA7_553: putative mannan polymerase ii complex anp1 subunit protein [K05533; EC 2.4.1.-]
* UCRPA7_8423: putative family 71 glycosyltransferase protein [K05535; EC 2.4.1.-]
* UCRPA7_99: putative alpha- -mannosyltransferase protein [K05535; EC 2.4.1.-]
* UCRPA7_5107: putative cytochrome c protein [K08738]
* UCRPA7_5047: putative delta fatty acid desaturase protein [K10256; EC 1.14.19.6, 1.14.19.22]
* UCRPA7_7286: putative l-ornithine 5-monooxygenase (l-ornithine n -oxygenase) protein [K10531; EC 1.14.13.195, 1.14.13.196]
* UCRPA7_1327: putative nadh:ubiquinone oxidoreductase 14kd subunit protein [K11353]
* UCRPA7_4194: putative fructose- -bisphosphatase protein [K19029; EC 2.7.1.105, 3.1.3.46]
* UCRPA7_4933: putative 6-phosphofructo-2-kinase fructose- 6-bisphosphate 2-phosphatase protein [K19030; EC 2.7.1.105, 3.1.3.46]
* UCRPA7_7357: putative glycosyltransferase family 20 protein [K22337]
* UCRPA7_3220: putative delta fatty acid desaturase protein [K22993; EC 1.14.19.6, 1.14.19.-]
* UCRPA7_3791: putative glycerol uptake protein 1 protein [K25162]
* UCRPA7_6049: putative calcofluor white hypersensitive protein [K27881]

[Modules complete in this genome]
* Valine/isoleucine biosynthesis, pyruvate => valine / 2-oxobutanoate => isoleucine (M00019)
* Serine biosynthesis, glycerate-3P => serine (M00020)
* Shikimate pathway, phosphoenolpyruvate + erythrose-4P => chorismate (M00022)
* Tryptophan biosynthesis, chorismate => tryptophan (M00023)
* Phenylalanine biosynthesis, chorismate => phenylpyruvate => phenylalanine (M00024)
* Tyrosine biosynthesis, chorismate => HPP => tyrosine (M00025)
* GABA (gamma-Aminobutyrate) shunt (M00027)
* C10-C20 isoprenoid biosynthesis, non-plant eukaryotes (M00367)
* Histidine biosynthesis, PRPP => histidine (M00026)
* Lysine biosynthesis, AAA pathway, 2-oxoglutarate => 2-aminoadipate => lysine (M00030)
* Methionine degradation (M00035)
* De novo purine biosynthesis, PRPP + glutamine => IMP (M00048)
* Adenine ribonucleotide biosynthesis, IMP => ADP,ATP (M00049)
* Guanine ribonucleotide biosynthesis, IMP => GDP,GTP (M00050)
* Pyrimidine ribonucleotide biosynthesis, UMP => UDP/UTP,CDP/CTP (M00052)
* Polyamine biosynthesis, arginine => ornithine => putrescine (M00134)
* Formaldehyde assimilation, xylulose monophosphate pathway (M00344)
* Deoxyribonucleotide biosynthesis, ADP/GDP/CDP/UDP => dATP/dGTP/dCTP/dUTP (M00053)
* Methionine salvage pathway (M00034)
* Leucine degradation, leucine => acetoacetate + acetyl-CoA (M00036)
* beta-Oxidation, acyl-CoA synthesis (M00086)
* C1-unit interconversion, eukaryotes (M00141)
* Cysteine biosynthesis, homocysteine + serine => cysteine (M00338)
* Tyrosine degradation, tyrosine => homogentisate (M00044)
* Succinate dehydrogenase (ubiquinone) (M00148)
* Citrate cycle, first carbon oxidation, oxaloacetate => 2-oxoglutarate (M00010)
* Citrate cycle, second carbon oxidation, 2-oxoglutarate => oxaloacetate (M00011)
* Glyoxylate cycle (M00012)
* Glycolysis, core module involving three-carbon compounds (M00002)
* Gluconeogenesis, oxaloacetate => fructose-6P (M00003)
* Pentose phosphate pathway (Pentose phosphate cycle) (M00004)
* PRPP biosynthesis, ribose-5P => PRPP (M00005)
* Lysine biosynthesis, 2-oxoglutarate => 2-oxoadipate (M00433)
* Pentose phosphate pathway, oxidative phase, glucose-6P => ribulose-5P (M00006)
* Glycolysis (Embden-Meyerhof pathway), glucose => pyruvate (M00001)
* Fatty acid elongation in endoplasmic reticulum (M00415)
* Pentose phosphate pathway, non-oxidative phase, fructose-6P => ribose-5P (M00007)
* Citrate cycle (TCA cycle, Krebs cycle) (M00009)
* Ergocalciferol biosynthesis, FPP => ergosterol/ergocalciferol (M00102)
* Malonate semialdehyde pathway, propanoyl-CoA => acetyl-CoA (M00013)
* Proline biosynthesis, glutamate => proline (M00015)
* Methionine biosynthesis, aspartate => homoserine => methionine (M00017)
* Threonine biosynthesis, aspartate => homoserine => threonine (M00018)
* C5 isoprenoid biosynthesis, mevalonate pathway (M00095)
* Acylglycerol degradation (M00098)
* Sphingosine biosynthesis (M00099)
* Sphingosine degradation (M00100)
* Assimilatory sulfate reduction, sulfate => H2S (M00176)
* UDP-Glc biosynthesis, Glc => UDP-Glc (M00549)
* Glycine cleavage system (M00621)
* Galacturonate degradation, fungi, galacturonate => glycerol (M00630)
* Galactose degradation, Leloir pathway, galactose => alpha-D-glucose-1P (M00632)
* Assimilatory nitrate reduction, nitrate => ammonia (M00531)
* UDP-Gal biosynthesis, Gal => UDP-Gal (M00554)
* N-glycosylation by oligosaccharyltransferase (M00072)
* N-glycan precursor trimming (M00073)
* Isoleucine biosynthesis, threonine => 2-oxobutanoate => isoleucine (M00570)
* Leucine biosynthesis, 2-oxoisovalerate => 2-oxoisocaproate (M00432)
* Pectin degradation (M00081)
* Fatty acid biosynthesis, initiation (M00082)
* Fatty acid biosynthesis, elongation (M00083)
* Pyruvate oxidation, pyruvate => acetyl-CoA (M00307)
* Triacylglycerol biosynthesis (M00089)
* Phosphatidylcholine (PC) biosynthesis, PE => PC (M00091)
* Phosphatidylethanolamine (PE) biosynthesis, ethanolamine => PE (M00092)
* Ceramide biosynthesis (M00094)
* Glycogen degradation, glycogen => glucose-6P (M00855)
* Glycogen biosynthesis, glucose-1P => glycogen/starch (M00854)
* Lipoic acid biosynthesis, eukaryotes, octanoyl-ACP => dihydrolipoyl-H (M00882)
* Molybdenum cofactor biosynthesis, GTP => molybdenum cofactor (M00880)
* UDP-GlcNAc biosynthesis, eukaryotes, Fru-6P => UDP-GlcNAc (M00892)
* Pyrimidine deoxyribonucleotide biosynthesis, UDP => dTTP (M00938)
* Proline degradation, proline => glutamate (M00970)
* Proline metabolism (M00972)
* NAD biosynthesis, tryptophan => quinolinate => NAD (M00912)
* Pyridoxal phosphate biosynthesis, R5P + glyceraldehyde-3P + glutamine => pyridoxal-P (M00916)
* Thiamine biosynthesis, pyridoxal-5P => TMP/thiamine/TPP (M00898)
* Ergothioneine biosynthesis, fungi, histidine => ergothioneine (M01061)
* UDP-Galf biosynthesis, UDP-Glc => UDP-Galf (M01004)
* GDP-Man biosynthesis, Man => GDP-Man (M01015)
* GDP-Man biosynthesis, Fru-6P => GDP-Man (M01000)
